One subsystem of BdiazoModel (Matthews-Research-Group/Maize-Rhizobia-AMF_FBA), a genome-scale metabolic model of an organism or community that the file does not name: 38 reactions and 57 genes.

1. 2-Phosphoglycolate transport
   2-Phosphoglycolate [extracellular] <=> 2-Phosphoglycolate [cytoplasm]

2. D-Glycerate 2-phosphate transport
   D-Glycerate 2-phosphate [extracellular] <=> D-Glycerate 2-phosphate [cytoplasm]

3. 3-Phospho-D-glycerate transport
   3-Phospho-D-glycerate [extracellular] <=> 3-Phospho-D-glycerate [cytoplasm]

4. 6-Phospho-D-gluconate transport via Phosphate symport
   Phosphate [cytoplasm] + 6-Phospho-D-gluconate [extracellular] => 6-Phospho-D-gluconate [cytoplasm] + Phosphate [extracellular]

5. 6-phospho-D-glucono-1,5-lactone transport via ABC system
   H2O [cytoplasm] + ATP [cytoplasm] + 6-phospho-D-glucono-1,5-lactone [cytoplasm] => H+ [cytoplasm] + Phosphate [cytoplasm] + ADP [cytoplasm] + 6-phospho-D-glucono-1,5-lactone [extracellular]

6. Acetaldehyde transport via diffusion
   Acetaldehyde [extracellular] <=> Acetaldehyde [cytoplasm]

7. Acetone transport via diffusion
   Acetone [cytoplasm] <=> Acetone [extracellular]

8. L-Alanine transport via ABC system
   H+ [cytoplasm] + L-Alanine [cytoplasm] => H+ [extracellular] + L-Alanine [extracellular]
   Genes: (bll1023 or bll2909 or blr4446) and (blr2912 or blr4447) and (blr2913 or blr4448) and (blr3099 or blr4449)

9. L-Asparagine transport via proton symport
   H+ [extracellular] + L-Asparagine [extracellular] <=> H+ [cytoplasm] + L-Asparagine [cytoplasm]

10. Cys-Gly transport via ABC system
   H2O [cytoplasm] + ATP [cytoplasm] + Cys-Gly [extracellular] => H+ [cytoplasm] + Phosphate [cytoplasm] + ADP [cytoplasm] + Cys-Gly [cytoplasm]

11. Citrate transport via succinate antiport
   Citrate [cytoplasm] + Succinate [extracellular] => Succinate [cytoplasm] + Citrate [extracellular]
   Genes: blr4500

12. Citrate transport out via proton antiport
   Citrate [cytoplasm] + H+ [extracellular] => H+ [cytoplasm] + Citrate [extracellular]
   Genes: bll1864 or blr0239 or blr7905

13. CO2 transport via diffusion
   CO2 [extracellular] <=> CO2 [cytoplasm]

14. Carbon monoxide transport via diffusion
   CO [cytoplasm] <=> CO [extracellular]

15. Ethanol transport via diffusion
   Ethanol [extracellular] <=> Ethanol [cytoplasm]

16. Oxidized ferredoxi transport
   Oxidized ferredoxi [extracellular] <=> Oxidized ferredoxi [cytoplasm]

17. Reduced ferredoxi transport
   Reduced ferredoxi [extracellular] <=> Reduced ferredoxi [cytoplasm]

18. Fe2+ transport in via catecholate siderophore receptor
   Fe2+ [extracellular] => Fe2+ [cytoplasm]
   Genes: blr3904 or (blr4504 and bll7968) or (bsr6522 and blr6523)

19. L-Glutamate transport via ABC system, EC 3.6.3.21
   H2O [cytoplasm] + ATP [cytoplasm] + L-Glutamate [extracellular] => H+ [cytoplasm] + Phosphate [cytoplasm] + ADP [cytoplasm] + L-Glutamate [cytoplasm]
   Genes: (bll0102 or bll4384 or bll7600 or blr3096) and (bll7598 or blr3098) and (bll7597 or bll7599) and blr3097

20. Reduced glutathione transport via ABC system
   H2O [cytoplasm] + ATP [cytoplasm] + Reduced glutathione [cytoplasm] => H+ [cytoplasm] + Phosphate [cytoplasm] + ADP [cytoplasm] + Reduced glutathione [extracellular]

21. Hydrogen peroxide transport via diffusion
   Hydrogen peroxide [extracellular] <=> Hydrogen peroxide [cytoplasm]

22. H2O transport via diffusion
   H2O [extracellular] <=> H2O [cytoplasm]

23. H2 transport via diffusion
   H2 [extracellular] <=> H2 [cytoplasm]

24. Malonic Acid transport
   Malonate [extracellular] <=> Malonate [cytoplasm]

25. L-Malate transport via proton symport
   2 H+ [extracellular] + L-Malate [extracellular] => 2 H+ [cytoplasm] + L-Malate [cytoplasm]
   Genes: blr3730 and blr3731 and (bll1718 or blr3723 or blr3840 or blr4298 or blr6145 or blr7187)

26. D-Mannose 6-phosphate transport
   D-Mannose 6-phosphate [extracellular] <=> D-Mannose 6-phosphate [cytoplasm]

27. Nitrogen transport via diffusion
   Nitrogen [extracellular] <=> Nitrogen [cytoplasm]

28. Oxygen transport via diffusion
   O2 [extracellular] <=> O2 [cytoplasm]

29. Phosphoenolpyruvate transport
   Phosphoenolpyruvate [extracellular] <=> Phosphoenolpyruvate [cytoplasm]

30. Heme transport via ABC system
   H2O [cytoplasm] + ATP [cytoplasm] + Heme [cytoplasm] => H+ [cytoplasm] + Phosphate [cytoplasm] + ADP [cytoplasm] + Heme [extracellular]
   Genes: bsr0470 and blr0469 and blr0468 and blr0467

31. L-Phenylalanine reversible transport via proton symport
   H+ [extracellular] + L-Phenylalanine [extracellular] <=> H+ [cytoplasm] + L-Phenylalanine [cytoplasm]

32. Phosphate transport via ABC system, EC 3.6.3.27
   H2O [cytoplasm] + Phosphate [extracellular] + ATP [cytoplasm] => H+ [cytoplasm] + 2 Phosphate [cytoplasm] + ADP [cytoplasm]
   Genes: blr1091 and blr1092 and blr1093 and blr1094

33. Phosphate transport via proton symport
   H+ [cytoplasm] + Phosphate [cytoplasm] <=> Phosphate [extracellular] + H+ [extracellular]
   Genes: bll3022 or blr4043

34. succinate transport via proton symport
   2 H+ [extracellular] + Succinate [extracellular] => 2 H+ [cytoplasm] + Succinate [cytoplasm]
   Genes: blr3730 and blr3731 and (bll1718 or blr3723 or blr3840 or blr4298 or blr6145 or blr7187)

35. Cobalt transport in via permease
   Co2+ [extracellular] => Co2+ [cytoplasm]
   Genes: blr2622

36. Cobalt transport out via proton antiport
   H+ [extracellular] + Co2+ [cytoplasm] => H+ [cytoplasm] + Co2+ [extracellular]
   Genes: (blr3031 or blr4936) and blr4935 and blr4938

37. Nitrite transport via proton symport
   H+ [cytoplasm] + Nitrite [cytoplasm] <=> H+ [extracellular] + Nitrite [extracellular]
   Genes: blr2806

38. Nitrite transport via ABC system
   H2O [cytoplasm] + ATP [cytoplasm] + Nitrite [extracellular] => H+ [cytoplasm] + Phosphate [cytoplasm] + ADP [cytoplasm] + Nitrite [cytoplasm]
   Genes: (bll5732 and bll5733 and bll5734) or (blr2803 and blr2804 and blr2805)

Genes: bll1023, bll2909, blr4446, blr2912, blr4447, blr2913, blr4448, blr3099, blr4449, blr4500, bll1864, blr0239, blr7905, blr2622, blr3031, blr4936, blr4935, blr4938, blr3904, blr4504, bll7968, bsr6522, blr6523, bll0102, bll4384, bll7600, blr3096, bll7598, blr3098, bll7597, bll7599, blr3097, blr3730, blr3731, bll1718, blr3723, blr3840, blr4298, blr6145, blr7187, blr2806, bll5732, bll5733, bll5734, blr2803, blr2804, blr2805, bsr0470, blr0469, blr0468, blr0467, blr1091, blr1092, blr1093, blr1094, bll3022, blr4043

Subsystem: Transport